L-citrulline biosynthesis in Edwardsiella ictaluri
Subsystem of Edwardsiella_ictaluri_Metacyc (JunGeng/Microbiota-D3), a genome-scale metabolic model of Edwardsiella ictaluri. It holds 4 reactions and 6 genes.

1. glutaminase;glutaminase B (GLUTAMIN-RXN), EC 3.5.1.38, 3.5.1.2
   L-glutamine + H2O → ammonium + L-glutamate  (system)
   Genes: glsB [WP_015869726.1] or glsA [WP_015870305.1] or asnB [WP_015872168.1]

2. glutamate 5-kinase;gamma-glutamyl kinase (GLUTKIN-RXN), EC 2.7.2.11
   ATP + L-glutamate → ADP + gamma-L-glutamyl 5-phosphate  (system)
   Genes: proB [WP_015870316.1]

3. glutamate-5-semialdehyde dehydrogenase;gamma-glutamyl phosphate reductase (GLUTSEMIALDEHYDROG-RXN), EC 1.2.1.41
   gamma-L-glutamyl 5-phosphate + NADPH + H+ → L-glutamate-5-semialdehyde + NADP+ + phosphate  (system)
   Genes: proA [WP_015870317.1]

4. L-ornithine carbamoyltransferase;ornithine carbamoyltransferase, catabolic (ORNCARBAMTRANSFER-RXN), EC 2.1.3.3
   carbamoyl phosphate + L-ornithine ⇌ L-citrulline + H+ + phosphate  (system)
   Genes: argF [WP_015872671.1]